Pathway: Biotin metabolism - Acinetobacter sp. TGL-Y2
KEGG pathway acv00780
Organism: Acinetobacter sp. TGL-Y2 (Prokaryotes > Bacteria > other Gammaproteobacteria > Acinetobacter)
Derived from the reference map by orthology, which does not show that the pathway is active here.
Class: Metabolism > Metabolism of cofactors and vitamins

Pimeloyl-ACP biosynthesis, BioC-BioH pathway, malonyl-ACP => pimeloyl-ACP (module M00572, complete in this genome)
(1) Malonyl-[acyl-carrier protein] => Malonyl-[acp] methyl ester. S-Adenosyl-L-methionine + Malonyl-[acyl-carrier protein] <=> S-Adenosyl-L-homocysteine + Malonyl-[acp] methyl ester (R09543, EC 2.1.1.197). Catalysed by malonyl-CoA O-methyltransferase: AMD27_12535.
(2) Malonyl-[acp] methyl ester => 3-Ketoglutaryl-[acp] methyl ester. Malonyl-[acp] methyl ester + Malonyl-[acyl-carrier protein] <=> 3-Ketoglutaryl-[acp] methyl ester + CO2 + Acyl-carrier protein (R10115, EC 2.3.1.179, 2.3.1.41). Catalysed by 3-oxoacyl-[acyl-carrier-protein] synthase I: AMD27_03510, AMD27_13360; 3-oxoacyl-[acyl-carrier-protein] synthase II: AMD27_13345.
(3) 3-Ketoglutaryl-[acp] methyl ester => 3-Hydroxyglutaryl-[acp] methyl ester. 3-Ketoglutaryl-[acp] methyl ester + NADPH + H+ <=> 3-Hydroxyglutaryl-[acp] methyl ester + NADP+ (R10116, EC 1.1.1.100). Catalysed by 3-oxoacyl-[acyl-carrier protein] reductase: fabG (AMD27_07145), AMD27_12475, fabG (AMD27_13350).
(4) 3-Hydroxyglutaryl-[acp] methyl ester => Enoylglutaryl-[acp] methyl ester. 3-Hydroxyglutaryl-[acp] methyl ester <=> Enoylglutaryl-[acp] methyl ester + H2O (R10117, EC 4.2.1.59). Catalysed by 3-hydroxyacyl-[acyl-carrier-protein] dehydratase: AMD27_08860.
(5) Enoylglutaryl-[acp] methyl ester => Glutaryl-[acp] methyl ester. Enoylglutaryl-[acp] methyl ester + NADPH + H+ <=> Glutaryl-[acp] methyl ester + NADP+ (R10118, EC 1.3.1.10). Catalysed by enoyl-[acyl-carrier protein] reductase I: AMD27_13580.
(6) Glutaryl-[acp] methyl ester => 3-Ketopimeloyl-[acp] methyl ester. Glutaryl-[acp] methyl ester + Malonyl-[acyl-carrier protein] <=> 3-Ketopimeloyl-[acp] methyl ester + CO2 + Acyl-carrier protein (R10119, EC 2.3.1.179, 2.3.1.41). Catalysed by 3-oxoacyl-[acyl-carrier-protein] synthase I: AMD27_03510, AMD27_13360; 3-oxoacyl-[acyl-carrier-protein] synthase II: AMD27_13345.
(7) 3-Ketopimeloyl-[acp] methyl ester => 3-Hydroxypimeloyl-[acp] methyl ester. 3-Ketopimeloyl-[acp] methyl ester + NADPH + H+ <=> 3-Hydroxypimeloyl-[acp] methyl ester + NADP+ (R10120, EC 1.1.1.100). Catalysed by 3-oxoacyl-[acyl-carrier protein] reductase: fabG, AMD27_12475.
(8) 3-Hydroxypimeloyl-[acp] methyl ester => Enoylpimeloyl-[acp] methyl ester. 3-Hydroxypimeloyl-[acp] methyl ester <=> Enoylpimeloyl-[acp] methyl ester + H2O (R10121, EC 4.2.1.59). Catalysed by 3-hydroxyacyl-[acyl-carrier-protein] dehydratase: AMD27_08860.
(9) Enoylpimeloyl-[acp] methyl ester => Pimeloyl-[acyl-carrier protein] methyl ester. Enoylpimeloyl-[acp] methyl ester + NADPH + H+ <=> Pimeloyl-[acyl-carrier protein] methyl ester + NADP+ (R10122, EC 1.3.1.10). Catalysed by enoyl-[acyl-carrier protein] reductase I: AMD27_13580.
(10) Pimeloyl-[acyl-carrier protein] methyl ester => Pimeloyl-[acyl-carrier protein]. Pimeloyl-[acyl-carrier protein] methyl ester + H2O <=> Pimeloyl-[acyl-carrier protein] + Methanol (R09725, EC 3.1.1.85). Catalysed by pimeloyl-[acyl-carrier protein] methyl ester esterase: AMD27_12550.

Biotin biosynthesis, pimeloyl-ACP/CoA => biotin (module M00123, complete in this genome)
(1) Pimeloyl-[acyl-carrier protein] => 8-Amino-7-oxononanoate. Pimeloyl-[acyl-carrier protein] + L-Alanine <=> 8-Amino-7-oxononanoate + Acyl-carrier protein + CO2 (R10124, EC 2.3.1.47). Catalysed by 8-amino-7-oxononanoate synthase: AMD27_12540.
(2) New starting compound: Pimeloyl-CoA => 8-Amino-7-oxononanoate. Pimeloyl-CoA + L-Alanine <=> 8-Amino-7-oxononanoate + CoA + CO2 (R03210, EC 2.3.1.47). Catalysed by 8-amino-7-oxononanoate synthase: AMD27_12540.
(3) 8-Amino-7-oxononanoate => 7,8-Diaminononanoate. S-Adenosyl-L-methionine + 8-Amino-7-oxononanoate <=> S-Adenosyl-4-methylthio-2-oxobutanoate + 7,8-Diaminononanoate (R03231, EC 2.6.1.62). Catalysed by adenosylmethionine---8-amino-7-oxononanoate aminotransferase: AMD27_12545.
(4) 7,8-Diaminononanoate => Dethiobiotin. ATP + 7,8-Diaminononanoate + CO2 <=> ADP + Orthophosphate + Dethiobiotin (R03182, EC 6.3.3.3). Catalysed by dethiobiotin synthetase: AMD27_12530.
(5) Dethiobiotin => Biotin. Dethiobiotin + Sulfur donor + 2 S-Adenosyl-L-methionine + 2 e- + 2 H+ <=> Biotin + 2 L-Methionine + 2 5'-Deoxyadenosine (R01078, EC 2.8.1.6). Catalysed by biotin synthase: AMD27_09410.

Further reactions
8-Amino-7-(carboxyamino)nonanoate => Dethiobiotin. 8-Amino-7-(carboxyamino)nonanoate + ATP <=> Dethiobiotin + ADP + Orthophosphate (R12934, EC 6.3.3.3). Catalysed by dethiobiotin synthetase: AMD27_12530.
Biotin => Biotinyl-5'-AMP. ATP + Biotin <=> Diphosphate + Biotinyl-5'-AMP (R01074, EC 6.3.4.15). Catalysed by BirA family transcriptional regulator, biotin operon repressor / biotin---[acetyl-CoA-carboxylase] ligase: AMD27_12605.
Biotinyl-5'-AMP => Holo-[carboxylase]. Biotinyl-5'-AMP + Apo-[carboxylase] <=> AMP + Holo-[carboxylase] (R05145, EC 6.3.4.15). Catalysed by BirA family transcriptional regulator, biotin operon repressor / biotin---[acetyl-CoA-carboxylase] ligase: AMD27_12605.

Modules complete in this genome
Biotin biosynthesis, pimeloyl-ACP/CoA => biotin (M00123)
Pimeloyl-ACP biosynthesis, BioC-BioH pathway, malonyl-ACP => pimeloyl-ACP (M00572)
